One subsystem of MEint1719 (celawson87/reverseEcology), a genome-scale metabolic model of an organism or community that the file does not name: 7 reactions and 6 genes.
The model file names no subsystems; reactions are grouped by the subsystem or pathway that their identifiers have in BiGG, VMH, KEGG or MetaCyc, so a group may be only a fragment of its pathway.

reaction | equation | compartment | EC | gene rule | PMID
L-aspartate oxidase | O2 + L-Aspartate => H2O2 + H+ + Iminoaspartate | cytosol | 1.4.3.16 | MEint1719_CDS_268 | -
quinolinate synthase | Glycerone-phosphate + Iminoaspartate => 2 H2O + Phosphate + H+ + Quinolinate | cytosol | 2.5.1.72 | MEint1719_CDS_269 | -
Nicotinate-nucleotide:pyrophosphate phosphoribosyltransferase | 2 H+ + PRPP + Quinolinate => CO2 + PPi + Nicotinate ribonucleotide | cytosol | 2.4.2.19 | MEint1719_CDS_267 | -
ATP:nicotinamide-nucleotide adenylyltransferase | ATP + Nicotinate ribonucleotide <=> PPi + Deamido-NAD | cytosol | 2.7.7.1, 2.7.7.18 | MEint1719_CDS_245 | -
Deamino-NAD+:ammonia ligase (AMP-forming) | ATP + NH3 + Deamido-NAD => NAD + PPi + AMP | cytosol | 6.3.1.5, 6.3.5.1 | MEint1719_CDS_1170 | -
Deamido-NAD+:L-glutamine amido-ligase (AMP-forming) | H2O + ATP + L-Glutamine + Deamido-NAD => NAD + PPi + AMP + L-Glutamate | cytosol | 6.3.5.1 | MEint1719_CDS_1170 | -
ATP:NAD+ 2'-phosphotransferase | ATP + NAD <=> NADP + ADP | cytosol | 2.7.1.23 | MEint1719_CDS_1476 | -

Genes: MEint1719_CDS_269, MEint1719_CDS_245, MEint1719_CDS_1170, MEint1719_CDS_268, MEint1719_CDS_267, MEint1719_CDS_1476

Subsystem: Nicotinate and nicotinamide metabolism